filtered-Reactions.tbl (DriesClose/Validation-PaRMMoSaHN): TCA cycle I (prokaryotic)
Organism: an organism or community that the file does not name
14 reactions and 2 genes.

reaction | equation | compartment | EC | gene rule | PMID
citrate hydroxymutase | Citrate <=> Isocitrate | cytosol | 4.2.1.3, 4.2.1.4 | KDHFCO_03380 | -
Isocitrate:NADP+ oxidoreductase (decarboxylating) | NADP + Isocitrate => CO2 + 2-Oxoglutarate + NADPH | cytosol | 1.1.1.42 | KDHFCO_03385 | -
Isocitrate:NADP+ oxidoreductase (decarboxylating) | NADP + Isocitrate <=> H+ + NADPH + Oxalosuccinate | cytosol | 1.1.1.42 | KDHFCO_03385 | -
oxalosuccinate carboxy-lyase (2-oxoglutarate-forming) | H+ + Oxalosuccinate => CO2 + 2-Oxoglutarate | cytosol | 1.1.1.42 | KDHFCO_03385 | -
Isocitrate:NADP+ oxidoreductase | NADP + D-threo-Isocitric acid <=> H+ + NADPH + Oxalosuccinate | cytosol | 1.1.1.42 | KDHFCO_03385 | -
Isocitrate:NADP+ oxidoreductase | NADP + D-erythro-Isocitric acid <=> H+ + NADPH + Oxalosuccinate | cytosol | 1.1.1.42 | KDHFCO_03385 | -
isocitrate hydro-lyase (cis-aconitate-forming) | Isocitrate <=> H2O + cis-Aconitate | cytosol | 4.2.1.3, 4.2.1.4 | KDHFCO_03380 | -
citrate hydro-lyase (cis-aconitate-forming) | Citrate <=> H2O + cis-Aconitate | cytosol | 4.2.1.3, 4.2.1.4 | KDHFCO_03380 | -
isocitrate hydro-lyase (cis-aconitate-forming) | D-threo-Isocitric acid <=> H2O + cis-Aconitate | cytosol | 4.2.1.3, 4.2.1.4 | KDHFCO_03380 | -
isocitrate hydro-lyase (cis-aconitate-forming) | D-erythro-Isocitric acid <=> H2O + cis-Aconitate | cytosol | 4.2.1.3, 4.2.1.4 | KDHFCO_03380 | -
citrate hydroxymutase | Citrate <=> D-threo-Isocitric acid | cytosol | 4.2.1.3, 4.2.1.4 | KDHFCO_03380 | -
Isocitrate:NADP+ oxidoreductase (decarboxylating) | NADP + D-threo-Isocitric acid => CO2 + 2-Oxoglutarate + NADPH | cytosol | 1.1.1.42 | KDHFCO_03385 | -
citrate hydroxymutase | Citrate <=> D-erythro-Isocitric acid | cytosol | 4.2.1.3, 4.2.1.4 | KDHFCO_03380 | -
Isocitrate:NADP+ oxidoreductase (decarboxylating) | NADP + D-erythro-Isocitric acid => CO2 + 2-Oxoglutarate + NADPH | cytosol | 1.1.1.42 | KDHFCO_03385 | -

Genes: KDHFCO_03385, KDHFCO_03380